Valine, leucine and isoleucine degradation in an organism or community that the file does not name
Subsystem of model_spneumoniaeR6 (BioSystemsUM/BioISO), a genome-scale metabolic model of an organism or community that the file does not name. It holds 6 reactions and 3 genes.

1. 2Acetyl-CoA=>CoA+Acetoacetyl-CoA, EC 2.3.1.9
   2 Acetyl-CoA -> CoA + Acetoacetyl-CoA  (cytoplasmic)
   KEGG R00238

2. Acetyl-CoA+H2O+Acetoacetyl-CoA=>(S)-3-Hydroxy-3-methylglutaryl-CoA+CoA, EC 2.3.3.10
   H2O + Acetyl-CoA + Acetoacetyl-CoA -> (S)-3-Hydroxy-3-methylglutaryl-CoA + CoA  (cytoplasmic)
   Genes: mvaS [spr1571]
   KEGG R01978

3. (S)-3-Methyl-2-oxopentanoicacid+L-Glutamate=>L-Isoleucine+2-Oxoglutarate, EC 2.6.1.42
   (S)-3-Methyl-2-oxopentanoic acid + L-Glutamate -> 2-Oxoglutarate + L-Isoleucine  (cytoplasmic)
   Genes: ilvE [spr0758]
   KEGG R02199

4. 4-Methyl-2-oxopentanoate+L-Glutamate=>L-Leucine+2-Oxoglutarate, EC 2.6.1.42, 2.6.1.6
   4-Methyl-2-oxopentanoate + L-Glutamate -> 2-Oxoglutarate + L-Leucine  (cytoplasmic)
   Genes: ilvE [spr0758]
   KEGG R01090

5. 3-Methyl-2-oxobutanoicacid+L-Glutamate=>L-Valine+2-Oxoglutarate, EC 2.6.1.42, 2.6.1.6
   3-Methyl-2-oxobutanoic acid + L-Glutamate -> L-Valine + 2-Oxoglutarate  (cytoplasmic)
   Genes: ilvE [spr0758]
   KEGG R01214

6. EnzymeN6-(dihydrolipoyl)lysine+NAD+<=>EnzymeN6-(lipoyl)lysine+NADH+H+, EC 1.8.1.4
   Enzyme N6-(dihydrolipoyl)lysine + NAD+ <-> NADH + H+ + Enzyme N6-(lipoyl)lysine  (cytoplasmic)
   Genes: acoL [spr1048]
   KEGG R07618